Oxidative phosphorylation - Streptomyces sp. VB1
KEGG pathway stvb00190
Organism: Streptomyces sp. VB1 (Prokaryotes > Bacteria > Actinomycetota > Streptomyces)
Derived from the reference map by orthology, which does not show that the pathway is active here.
Only part of this genome's gene assignments is listed here.
Class: Metabolism > Energy metabolism

[Reactions]
- Succinate + Quinone => Fumarate + Hydroquinone. Quinone + Succinate <=> Hydroquinone + Fumarate (R02164, EC 1.3.5.1). Catalysed by succinate dehydrogenase iron-sulfur subunit: OH133_02265.
- Ubiquinone + NADH + H+ => Ubiquinol + NAD+. Ubiquinone + NADH + H+ + 4 H+ <=> Ubiquinol + NAD+ + 4 H+ (R11945, EC 7.1.1.2). Catalysed by NADH-quinone oxidoreductase subunit A: OH133_15240; NADH-quinone oxidoreductase subunit D: OH133_15490, OH133_21545; NADH-quinone oxidoreductase subunit E: nuoE (OH133_15485); NADH-quinone oxidoreductase subunit F: nuoF (OH133_15480); NADH-quinone oxidoreductase subunit K: nuoK (OH133_15210), nuoK (OH133_15455); NADH-quinone oxidoreductase subunit N: OH133_15195; NAD(P)H-quinone oxidoreductase subunit 4L: nuoK (OH133_08600).

[Other genes on the map]
- OH133_19140: cytochrome ubiquinol oxidase subunit I [K00425; EC 7.1.1.7]
- cydB (OH133_19135): cytochrome bd ubiquinol oxidase subunit II [K00426; EC 7.1.1.7]
- atpB (OH133_11525): F-type H+-transporting ATPase subunit a [K02108]
- OH133_11515: F0F1 ATP synthase subunit B [K02109]
- atpE (OH133_11520): F-type H+-transporting ATPase subunit c [K02110]
- atpA (OH133_11505): F-type H+/Na+-transporting ATPase subunit alpha [K02111; EC 7.1.2.2, 7.2.2.1]
- atpD (OH133_11495): F-type H+/Na+-transporting ATPase subunit beta [K02112; EC 7.1.2.2, 7.2.2.1]
- ctaD (OH133_00980): cytochrome c oxidase subunit I [K02274; EC 7.1.1.9]
- ctaD (OH133_28735): cytochrome c oxidase subunit I [K02274; EC 7.1.1.9]
- coxB (OH133_28730): cytochrome c oxidase subunit II [K02275; EC 7.1.1.9]
- OH133_28765: Rieske (2Fe-2S) protein [K03890; EC 7.1.1.8]
- ppk2 (OH133_04025): polyphosphate kinase [K22468; EC 2.7.4.34]

[Modules complete in this genome]
- NADH:quinone oxidoreductase, prokaryotes (M00144)
- Succinate dehydrogenase, prokaryotes (M00149)
- Cytochrome bc1 complex respiratory unit (M00151)
- Cytochrome c oxidase, prokaryotes (M00155)
- F-type ATPase, prokaryotes and chloroplasts (M00157)
